Glycolysis / Gluconeogenesis in [Bacillus thuringiensis] serovar konkukian str. 97-27
Subsystem of KBase model GCF_000008505.1, a genome-scale metabolic model of [Bacillus thuringiensis] serovar konkukian str. 97-27. It holds 23 reactions and 36 genes.
The model file names no subsystems; reactions are grouped by the subsystem or pathway that their identifiers have in BiGG, VMH, KEGG or MetaCyc, so a group may be only a fragment of its pathway.

1. ATP:oxaloacetate carboxy-lyase (transphosphorylating;phosphoenolpyruvate-forming) (rxn00247_c0), EC 4.1.1.49
   ATP + Oxaloacetate -> ADP + CO2 + Phosphoenolpyruvate  (cytosol)
   Genes: BT9727_4501
   KEGG R00341

2. ATP:pyruvate 2-O-phosphotransferase (rxn00148_c0), EC 2.7.1.40
   ATP + Pyruvate <-> ADP + Phosphoenolpyruvate + H+  (cytosol)
   Genes: BT9727_3123 and BT9727_4327
   KEGG R00200

3. 2-phospho-D-glycerate hydro-lyase (phosphoenolpyruvate-forming) (rxn00459_c0), EC 4.2.1.11
   2-Phospho-D-glycerate <-> H2O + Phosphoenolpyruvate  (cytosol)
   Genes: BT9727_4814
   KEGG R00658

4. Salicin 6-phosphate glucohydrolase (rxn03482_c0), EC 3.2.1.86
   H2O + Salicin-6P -> beta-D-Glucose 6-phosphate + Saligenin  (cytosol)
   Genes: BT9727_4886 and BT9727_0878
   KEGG R05134

5. beta-D-Glucose 6-phosphate ketol-isomerase (rxn02380_c0), EC 5.3.1.9
   beta-D-Glucose 6-phosphate <-> D-fructose-6-phosphate  (cytosol)
   Genes: BT9727_4607
   KEGG R03321

6. ATP:beta-D-glucose 6-phosphotransferase (rxn01169_c0), EC 2.7.1.1, 2.7.1.2
   ATP + beta-D-Glucose <-> ADP + H+ + beta-D-Glucose 6-phosphate  (cytosol)
   Genes: BT9727_4004
   KEGG R01600

7. alpha-D-Glucose 6-phosphate ketol-isomerase (rxn01977_c0), EC 5.1.3.15, 5.3.1.9
   D-glucose-6-phosphate <-> beta-D-Glucose 6-phosphate  (cytosol)
   Genes: BT9727_4607
   KEGG R02739

8. (S)-Lactate:NAD+ oxidoreductase (rxn00499_c0), EC 1.1.1.27
   NAD + L-Lactate <-> NADH + Pyruvate + H+  (cytosol)
   Genes: BT9727_4600 and BT9727_4708 and BT9727_1763
   KEGG R00703

9. pyruvate:thiamin diphosphate acetaldehydetransferase (decarboxylating) (rxn00011_c0), EC 1.2.4.1, 2.2.1.6, 4.1.1.1
   Pyruvate + TPP + H+ -> CO2 + 2-Hydroxyethyl-ThPP  (cytosol)
   Genes: BT9727_2279 or (BT9727_1281 and BT9727_1282 and BT9727_1692 and BT9727_1691) or BT9727_0771 or (BT9727_3715 and BT9727_3714)
   KEGG R00014

10. 2-(alpha-Hydroxyethyl)thiamine diphosphate:lipoamide (rxn02342_c0), EC 1.2.4.1
   Lipoamide + 2-Hydroxyethyl-ThPP <-> TPP + S-Acetyldihydrolipoamide  (cytosol)
   Genes: BT9727_3715 and BT9727_3714
   KEGG R03270

11. rxn00544 (rxn00544_c0), EC 4.1.1.1
   TPP + Acetaldehyde <-> 2-Hydroxyethyl-ThPP  (cytosol)
   Genes: BT9727_2279
   KEGG R00755

12. acetyl-CoA:enzyme N6-(dihydrolipoyl)lysine S-acetyltransferase (rxn01871_c0), EC 2.3.1.12
   Acetyl-CoA + Dihydrolipoamide <-> CoA + S-Acetyldihydrolipoamide  (cytosol)
   Genes: BT9727_3713 or BT9727_2537
   KEGG R02569

13. glycogen synthase (ADPGlc) (rxn08615_c0), EC 2.4.1.21
   ADPglucose + glycogen(n-1) <-> ADP + Glycogen  (cytosol)
   Genes: BT9727_4596

14. Arbutin 6-phosphate glucohydrolase (rxn03481_c0), EC 3.2.1.86
   H2O + Arbutin-6P -> Quinol + beta-D-Glucose 6-phosphate  (cytosol)
   Genes: BT9727_4886 and BT9727_0878
   KEGG R05133

15. 2-Phospho-D-glycerate 2,3-phosphomutase (rxn01106_c0), EC 5.4.2.1, 5.4.2.11, 5.4.2.12
   2-Phospho-D-glycerate <-> 3-Phosphoglycerate  (cytosol)
   Genes: BT9727_2281 or BT9727_4815
   KEGG R01518

16. ATP:3-phospho-D-glycerate 1-phosphotransferase (rxn01100_c0), EC 2.7.2.3
   ATP + 3-Phosphoglycerate <-> ADP + 1,3-Bisphospho-D-glycerate  (cytosol)
   Genes: BT9727_4817
   KEGG R01512

17. D-Glyceraldehyde-3-phosphate:NAD+ oxidoreductase(phosphorylating) (rxn00781_c0), EC 1.2.1.12, 1.2.1.59
   NAD + Phosphate + Glyceraldehyde3-phosphate <-> NADH + H+ + 1,3-Bisphospho-D-glycerate  (cytosol)
   Genes: BT9727_4818
   KEGG R01061

18. D-Glyceraldehyde-3-phosphate:NADP+ oxidoreductase(phosphorylating) (rxn00782_c0), EC 1.2.1.13, 1.2.1.59
   NADPH + H+ + 1,3-Bisphospho-D-glycerate -> NADP + Phosphate + Glyceraldehyde3-phosphate  (cytosol)
   Genes: BT9727_4313
   KEGG R01063

19. D-glyceraldehyde-3-phosphate aldose-ketose-isomerase (rxn00747_c0), EC 5.3.1.1
   Glyceraldehyde3-phosphate <-> Glycerone-phosphate  (cytosol)
   Genes: BT9727_4816
   KEGG R01015

20. D-glyceraldehyde 3-phosphate:NADP+ oxidoreductase (rxn00779_c0), EC 1.2.1.9
   H2O + NADP + Glyceraldehyde3-phosphate -> NADPH + 2 H+ + 3-Phosphoglycerate  (cytosol)
   Genes: BT9727_0757
   KEGG R01058

21. Ethanol:NAD+ oxidoreductase (rxn00543_c0), EC 1.1.1.1, 1.1.1.71
   NAD + Ethanol <-> NADH + H+ + Acetaldehyde  (cytosol)
   Genes: BT9727_4104 and BT9727_2429 and BT9727_2050 and BT9727_2881
   KEGG R00754

22. Acetaldehyde:NAD+ oxidoreductase (rxn00506_c0), EC 1.2.1.3, 1.2.1.5
   H2O + NAD + Acetaldehyde -> NADH + Acetate + 2 H+  (cytosol)
   Genes: BT9727_1176 and BT9727_3313
   KEGG R00710

23. Acetate:CoA ligase (AMP-forming) (rxn00175_c0), EC 6.2.1.1
   ATP + CoA + Acetate <-> PPi + AMP + Acetyl-CoA + H+  (cytosol)
   Genes: BT9727_4394
   KEGG R00235